One subsystem of Path2Models BMID000000141793, a genome-scale metabolic model of Lactobacillus delbrueckii subsp. bulgaricus (strain ND02): 1 reaction and 1 gene.
The model assigns no subsystems; reactions are grouped by the KEGG pathway of their KEGG reaction, so a group may be only a fragment of its pathway. Arrows are two-way because the pipeline did not curate directions.

reaction | equation | compartment | EC | gene rule | PMID
butanoyl-CoA:acetyl-CoA C-butanoyltransferase | CoA + 3-oxohexanoyl-CoA <-> acetyl-CoA(4-) + butanoyl-CoA | intracellular | 2.3.1.155, 2.3.1.16, 2.3.1.9 | LDBND_0808 | -

Subsystem: Fatty acid elongation